Carnitine shuttle (endoplasmic reticular) in Homo sapiens (part 1 of 2)
Subsystem of ecModel_batch (SysBioChalmers/EnzymeConstrained_humanModels), a genome-scale metabolic model of Homo sapiens. It holds 293 reactions and 6 genes.

1. HMR_2778
   L-carnitine [cytosol] + O-acetylcarnitine [endoplasmic reticulum] → L-carnitine [endoplasmic reticulum] + O-acetylcarnitine [cytosol]
   Genes: SLC22A5

2. HMR_2825
   L-carnitine [endoplasmic reticulum] + L-oleoylcarnitine [cytosol] → L-carnitine [cytosol] + L-oleoylcarnitine [endoplasmic reticulum]
   Genes: SLC22A5

3. HMR_2783
   L-carnitine [cytosol] + malonyl-carnitin [endoplasmic reticulum] → L-carnitine [endoplasmic reticulum] + malonyl-carnitin [cytosol]
   Genes: SLC25A20 or SLC25A29

4. HMR_2829
   (9E)-octadecenoylcarnitine [cytosol] + L-carnitine [endoplasmic reticulum] → (9E)-octadecenoylcarnitine [endoplasmic reticulum] + L-carnitine [cytosol]
   Genes: SLC22A5

5. (No1) (HMR_2830No1)
   (9E)-octadecenoylcarnitine [endoplasmic reticulum] + CoA [endoplasmic reticulum] + 7.215e-06 prot_P43155 [extracellular] → (9E)-octadecenoyl-CoA [endoplasmic reticulum] + L-carnitine [endoplasmic reticulum]
   Genes: CRAT

6. HMR_2833
   (6Z,9Z)-octadecadienoylcarnitine [cytosol] + L-carnitine [endoplasmic reticulum] → (6Z,9Z)-octadecadienoylcarnitine [endoplasmic reticulum] + L-carnitine [cytosol]
   Genes: SLC22A5

7. (No1) (HMR_2834No1)
   (6Z,9Z)-octadecadienoylcarnitine [endoplasmic reticulum] + CoA [endoplasmic reticulum] + 7.215e-06 prot_P43155 [extracellular] → (6Z,9Z)-octadecadienoyl-CoA [endoplasmic reticulum] + L-carnitine [endoplasmic reticulum]
   Genes: CRAT

8. HMR_2845
   (8Z,11Z)-eicosadienoylcarnitine [cytosol] + L-carnitine [endoplasmic reticulum] → (8Z,11Z)-eicosadienoylcarnitine [endoplasmic reticulum] + L-carnitine [cytosol]
   Genes: SLC22A5

9. (reversible) (HMR_2845_REV)
   (8Z,11Z)-eicosadienoylcarnitine [endoplasmic reticulum] + L-carnitine [cytosol] → (8Z,11Z)-eicosadienoylcarnitine [cytosol] + L-carnitine [endoplasmic reticulum]
   Genes: SLC22A5

10. HMR_2847
   (5Z,8Z,11Z)-eicosatrienoylcarnitine [cytosol] + L-carnitine [endoplasmic reticulum] → (5Z,8Z,11Z)-eicosatrienoylcarnitine [endoplasmic reticulum] + L-carnitine [cytosol]
   Genes: SLC22A5

11. (reversible) (HMR_2847_REV)
   (5Z,8Z,11Z)-eicosatrienoylcarnitine [endoplasmic reticulum] + L-carnitine [cytosol] → (5Z,8Z,11Z)-eicosatrienoylcarnitine [cytosol] + L-carnitine [endoplasmic reticulum]
   Genes: SLC22A5

12. HMR 2861 (HMR_2861)
   (6Z,9Z,12Z,15Z)-octadecatetraenoylcarnitine [cytosol] + L-carnitine [endoplasmic reticulum] → (6Z,9Z,12Z,15Z)-octadecatetraenoylcarnitine [endoplasmic reticulum] + L-carnitine [cytosol]
   Genes: SLC22A5

13. (reversible) (HMR_2861_REV)
   (6Z,9Z,12Z,15Z)-octadecatetraenoylcarnitine [endoplasmic reticulum] + L-carnitine [cytosol] → (6Z,9Z,12Z,15Z)-octadecatetraenoylcarnitine [cytosol] + L-carnitine [endoplasmic reticulum]
   Genes: SLC22A5

14. HMR_2863
   (8Z,11Z,14Z,17Z)-eicosatetraenoylcarnitine [cytosol] + L-carnitine [endoplasmic reticulum] → (8Z,11Z,14Z,17Z)-eicosatetraenoylcarnitine [endoplasmic reticulum] + L-carnitine [cytosol]
   Genes: SLC22A5

15. (reversible) (HMR_2863_REV)
   (8Z,11Z,14Z,17Z)-eicosatetraenoylcarnitine [endoplasmic reticulum] + L-carnitine [cytosol] → (8Z,11Z,14Z,17Z)-eicosatetraenoylcarnitine [cytosol] + L-carnitine [endoplasmic reticulum]
   Genes: SLC22A5

16. HMR 2865 (HMR_2865)
   (5Z,8Z,11Z,14Z,17Z)-eicosapentaenoylcarnitine [cytosol] + L-carnitine [endoplasmic reticulum] → (5Z,8Z,11Z,14Z,17Z)-eicosapentaenoylcarnitine [endoplasmic reticulum] + L-carnitine [cytosol]
   Genes: SLC22A5

17. (reversible) (HMR_2865_REV)
   (5Z,8Z,11Z,14Z,17Z)-eicosapentaenoylcarnitine [endoplasmic reticulum] + L-carnitine [cytosol] → (5Z,8Z,11Z,14Z,17Z)-eicosapentaenoylcarnitine [cytosol] + L-carnitine [endoplasmic reticulum]
   Genes: SLC22A5

18. HMR_2867
   (7Z,10Z,13Z,16Z,19Z)-docosapentaenoylcarnitine [cytosol] + L-carnitine [endoplasmic reticulum] → (7Z,10Z,13Z,16Z,19Z)-docosapentaenoylcarnitine [endoplasmic reticulum] + L-carnitine [cytosol]
   Genes: SLC22A5

19. (reversible) (HMR_2867_REV)
   (7Z,10Z,13Z,16Z,19Z)-docosapentaenoylcarnitine [endoplasmic reticulum] + L-carnitine [cytosol] → (7Z,10Z,13Z,16Z,19Z)-docosapentaenoylcarnitine [cytosol] + L-carnitine [endoplasmic reticulum]
   Genes: SLC22A5

20. HMR_2871
   (11Z,14Z,17Z)-eicosatrienoylcarnitine [cytosol] + L-carnitine [endoplasmic reticulum] → (11Z,14Z,17Z)-eicosatrienoylcarnitine [endoplasmic reticulum] + L-carnitine [cytosol]
   Genes: SLC22A5

21. (reversible) (HMR_2871_REV)
   (11Z,14Z,17Z)-eicosatrienoylcarnitine [endoplasmic reticulum] + L-carnitine [cytosol] → (11Z,14Z,17Z)-eicosatrienoylcarnitine [cytosol] + L-carnitine [endoplasmic reticulum]
   Genes: SLC22A5

22. HMR_2873
   13,16,19-docosatrienoylcarnitine [cytosol] + L-carnitine [endoplasmic reticulum] → 13,16,19-docosatrienoylcarnitine [endoplasmic reticulum] + L-carnitine [cytosol]
   Genes: SLC22A5

23. (reversible) (HMR_2873_REV)
   13,16,19-docosatrienoylcarnitine [endoplasmic reticulum] + L-carnitine [cytosol] → 13,16,19-docosatrienoylcarnitine [cytosol] + L-carnitine [endoplasmic reticulum]
   Genes: SLC22A5

24. HMR_2875
   10,13,16,19-docosatetraenoylcarnitine [cytosol] + L-carnitine [endoplasmic reticulum] → 10,13,16,19-docosatetraenoylcarnitine [endoplasmic reticulum] + L-carnitine [cytosol]
   Genes: SLC22A5

25. (reversible) (HMR_2875_REV)
   10,13,16,19-docosatetraenoylcarnitine [endoplasmic reticulum] + L-carnitine [cytosol] → 10,13,16,19-docosatetraenoylcarnitine [cytosol] + L-carnitine [endoplasmic reticulum]
   Genes: SLC22A5

26. HMR_2878
   12,15,18,21-tetracosatetraenoylcarnitine [cytosol] + L-carnitine [endoplasmic reticulum] → 12,15,18,21-tetracosatetraenoylcarnitine [endoplasmic reticulum] + L-carnitine [cytosol]
   Genes: SLC22A5

27. (reversible) (HMR_2878_REV)
   12,15,18,21-tetracosatetraenoylcarnitine [endoplasmic reticulum] + L-carnitine [cytosol] → 12,15,18,21-tetracosatetraenoylcarnitine [cytosol] + L-carnitine [endoplasmic reticulum]
   Genes: SLC22A5

28. HMR_2898
   (4Z,7Z,10Z,13Z,16Z)-docosapentaenoylcarnitine [cytosol] + L-carnitine [endoplasmic reticulum] → (4Z,7Z,10Z,13Z,16Z)-docosapentaenoylcarnitine [endoplasmic reticulum] + L-carnitine [cytosol]
   Genes: SLC22A5

29. (reversible) (HMR_2898_REV)
   (4Z,7Z,10Z,13Z,16Z)-docosapentaenoylcarnitine [endoplasmic reticulum] + L-carnitine [cytosol] → (4Z,7Z,10Z,13Z,16Z)-docosapentaenoylcarnitine [cytosol] + L-carnitine [endoplasmic reticulum]
   Genes: SLC22A5

30. HMR_2902
   (13Z,16Z)-docosadienoylcarnitine [cytosol] + L-carnitine [endoplasmic reticulum] → (13Z,16Z)-docosadienoylcarnitine [endoplasmic reticulum] + L-carnitine [cytosol]
   Genes: SLC22A5

31. (reversible) (HMR_2902_REV)
   (13Z,16Z)-docosadienoylcarnitine [endoplasmic reticulum] + L-carnitine [cytosol] → (13Z,16Z)-docosadienoylcarnitine [cytosol] + L-carnitine [endoplasmic reticulum]
   Genes: SLC22A5

32. HMR_2904
   10,13,16-docosatrienoylcarnitine [cytosol] + L-carnitine [endoplasmic reticulum] → 10,13,16-docosatrienoylcarnitine [endoplasmic reticulum] + L-carnitine [cytosol]
   Genes: SLC22A5

33. (reversible) (HMR_2904_REV)
   10,13,16-docosatrienoylcarnitine [endoplasmic reticulum] + L-carnitine [cytosol] → 10,13,16-docosatrienoylcarnitine [cytosol] + L-carnitine [endoplasmic reticulum]
   Genes: SLC22A5

34. HMR_2913
   (15Z)-tetracosenoylcarnitine [cytosol] + L-carnitine [endoplasmic reticulum] → (15Z)-tetracosenoylcarnitine [endoplasmic reticulum] + L-carnitine [cytosol]
   Genes: SLC22A5

35. (reversible) (HMR_2913_REV)
   (15Z)-tetracosenoylcarnitine [endoplasmic reticulum] + L-carnitine [cytosol] → (15Z)-tetracosenoylcarnitine [cytosol] + L-carnitine [endoplasmic reticulum]
   Genes: SLC22A5

36. (reversible) (arm) (arm_HMR_2912_REV)
   (15Z)-tetracosenoylcarnitine + CoA → pmet_HMR_2912_REV  (cytosol)
   Genes: CPT1A or CPT1B

37. (reversible) (No1) (HMR_2912_REVNo1)
   0.0057438 prot_P50416 [extracellular] + pmet_HMR_2912_REV [cytosol] → (15Z)-tetracosenoyl-CoA [cytosol] + L-carnitine [cytosol]
   Genes: CPT1A

38. (arm) (arm_HMR_2912)
   (15Z)-tetracosenoyl-CoA + L-carnitine → pmet_HMR_2912  (cytosol)
   Genes: CPT1A or CPT1B

39. (No1) (HMR_2912No1)
   0.0057438 prot_P50416 [extracellular] + pmet_HMR_2912 [cytosol] → (15Z)-tetracosenoylcarnitine [cytosol] + CoA [cytosol]
   Genes: CPT1A

40. (No2) (HMR_2912No2)
   0.0057438 prot_Q92523 [extracellular] + pmet_HMR_2912 [cytosol] → (15Z)-tetracosenoylcarnitine [cytosol] + CoA [cytosol]
   Genes: CPT1B

41. HMR_2787
   dodecanoylcarnitine [endoplasmic reticulum] + L-carnitine [cytosol] → dodecanoylcarnitine [cytosol] + L-carnitine [endoplasmic reticulum]
   Genes: SLC22A5

42. (reversible) (HMR_2787_REV)
   dodecanoylcarnitine [cytosol] + L-carnitine [endoplasmic reticulum] → dodecanoylcarnitine [endoplasmic reticulum] + L-carnitine [cytosol]
   Genes: SLC22A5

43. (No1) (HMR_2788No1)
   CoA [endoplasmic reticulum] + dodecanoylcarnitine [endoplasmic reticulum] + 7.215e-06 prot_P43155 [extracellular] → lauroyl-CoA [endoplasmic reticulum] + L-carnitine [endoplasmic reticulum]
   Genes: CRAT

44. (reversible) (No1) (HMR_2788_REVNo1)
   lauroyl-CoA [endoplasmic reticulum] + L-carnitine [endoplasmic reticulum] + 7.215e-06 prot_P43155 [extracellular] → CoA [endoplasmic reticulum] + dodecanoylcarnitine [endoplasmic reticulum]
   Genes: CRAT

45. HMR_2922
   (9Z,12Z,15Z,18Z,21Z)-tetracosapentaenoylcarnitine [cytosol] + L-carnitine [endoplasmic reticulum] → (9Z,12Z,15Z,18Z,21Z)-tetracosapentaenoylcarnitine [endoplasmic reticulum] + L-carnitine [cytosol]
   Genes: SLC22A5

46. (reversible) (HMR_2922_REV)
   (9Z,12Z,15Z,18Z,21Z)-tetracosapentaenoylcarnitine [endoplasmic reticulum] + L-carnitine [cytosol] → (9Z,12Z,15Z,18Z,21Z)-tetracosapentaenoylcarnitine [cytosol] + L-carnitine [endoplasmic reticulum]
   Genes: SLC22A5

47. (reversible) (arm) (arm_HMR_2921_REV)
   (9Z,12Z,15Z,18Z,21Z)-tetracosapentaenoylcarnitine + CoA → pmet_HMR_2921_REV  (cytosol)
   Genes: CPT1A or CPT1B

48. (reversible) (No1) (HMR_2921_REVNo1)
   0.0057438 prot_P50416 [extracellular] + pmet_HMR_2921_REV [cytosol] → (9Z,12Z,15Z,18Z,21Z)-tetracosapentaenoyl-CoA [cytosol] + L-carnitine [cytosol]
   Genes: CPT1A

49. (arm) (arm_HMR_2921)
   (9Z,12Z,15Z,18Z,21Z)-tetracosapentaenoyl-CoA + L-carnitine → pmet_HMR_2921  (cytosol)
   Genes: CPT1A or CPT1B

50. (No1) (HMR_2921No1)
   0.0057438 prot_P50416 [extracellular] + pmet_HMR_2921 [cytosol] → (9Z,12Z,15Z,18Z,21Z)-tetracosapentaenoylcarnitine [cytosol] + CoA [cytosol]
   Genes: CPT1A

51. (No2) (HMR_2921No2)
   0.0057438 prot_Q92523 [extracellular] + pmet_HMR_2921 [cytosol] → (9Z,12Z,15Z,18Z,21Z)-tetracosapentaenoylcarnitine [cytosol] + CoA [cytosol]
   Genes: CPT1B

52. HMR_2789
   L-carnitine [cytosol] + tridecanoylcarnitine [endoplasmic reticulum] → L-carnitine [endoplasmic reticulum] + tridecanoylcarnitine [cytosol]
   Genes: SLC22A5

53. HMR_2925
   (9Z,12Z,15Z,18Z)-tetracosatetraenoylcarnitine [cytosol] + L-carnitine [endoplasmic reticulum] → (9Z,12Z,15Z,18Z)-tetracosatetraenoylcarnitine [endoplasmic reticulum] + L-carnitine [cytosol]
   Genes: SLC22A5

54. (reversible) (HMR_2925_REV)
   (9Z,12Z,15Z,18Z)-tetracosatetraenoylcarnitine [endoplasmic reticulum] + L-carnitine [cytosol] → (9Z,12Z,15Z,18Z)-tetracosatetraenoylcarnitine [cytosol] + L-carnitine [endoplasmic reticulum]
   Genes: SLC22A5

55. (reversible) (arm) (arm_HMR_2924_REV)
   (9Z,12Z,15Z,18Z)-tetracosatetraenoylcarnitine + CoA → pmet_HMR_2924_REV  (cytosol)
   Genes: CPT1A or CPT1B

56. (reversible) (No1) (HMR_2924_REVNo1)
   0.0057438 prot_P50416 [extracellular] + pmet_HMR_2924_REV [cytosol] → (9Z,12Z,15Z,18Z)-tetracosatetraenoyl-CoA [cytosol] + L-carnitine [cytosol]
   Genes: CPT1A

57. (arm) (arm_HMR_2924)
   (9Z,12Z,15Z,18Z)-tetracosatetraenoyl-CoA + L-carnitine → pmet_HMR_2924  (cytosol)
   Genes: CPT1A or CPT1B

58. (No1) (HMR_2924No1)
   0.0057438 prot_P50416 [extracellular] + pmet_HMR_2924 [cytosol] → (9Z,12Z,15Z,18Z)-tetracosatetraenoylcarnitine [cytosol] + CoA [cytosol]
   Genes: CPT1A

59. (No2) (HMR_2924No2)
   0.0057438 prot_Q92523 [extracellular] + pmet_HMR_2924 [cytosol] → (9Z,12Z,15Z,18Z)-tetracosatetraenoylcarnitine [cytosol] + CoA [cytosol]
   Genes: CPT1B

60. HMR_2791
   L-carnitine [cytosol] + tetradecanoylcarnitine [endoplasmic reticulum] → L-carnitine [endoplasmic reticulum] + tetradecanoylcarnitine [cytosol]
   Genes: SLC22A5

61. HMR_2928
   (6Z,9Z,12Z,15Z,18Z)-tetracosapentaenoylcarnitine [cytosol] + L-carnitine [endoplasmic reticulum] → (6Z,9Z,12Z,15Z,18Z)-tetracosapentaenoylcarnitine [endoplasmic reticulum] + L-carnitine [cytosol]
   Genes: SLC22A5

62. (reversible) (HMR_2928_REV)
   (6Z,9Z,12Z,15Z,18Z)-tetracosapentaenoylcarnitine [endoplasmic reticulum] + L-carnitine [cytosol] → (6Z,9Z,12Z,15Z,18Z)-tetracosapentaenoylcarnitine [cytosol] + L-carnitine [endoplasmic reticulum]
   Genes: SLC22A5

63. (reversible) (arm) (arm_HMR_2927_REV)
   (6Z,9Z,12Z,15Z,18Z)-tetracosapentaenoylcarnitine + CoA → pmet_HMR_2927_REV  (cytosol)
   Genes: CPT1A or CPT1B

64. (reversible) (No1) (HMR_2927_REVNo1)
   0.0057438 prot_P50416 [extracellular] + pmet_HMR_2927_REV [cytosol] → (6Z,9Z,12Z,15Z,18Z)-tetracosapentaenoyl-CoA [cytosol] + L-carnitine [cytosol]
   Genes: CPT1A

65. (arm) (arm_HMR_2927)
   (6Z,9Z,12Z,15Z,18Z)-tetracosapentaenoyl-CoA + L-carnitine → pmet_HMR_2927  (cytosol)
   Genes: CPT1A or CPT1B

66. (No1) (HMR_2927No1)
   0.0057438 prot_P50416 [extracellular] + pmet_HMR_2927 [cytosol] → (6Z,9Z,12Z,15Z,18Z)-tetracosapentaenoylcarnitine [cytosol] + CoA [cytosol]
   Genes: CPT1A

67. (No2) (HMR_2927No2)
   0.0057438 prot_Q92523 [extracellular] + pmet_HMR_2927 [cytosol] → (6Z,9Z,12Z,15Z,18Z)-tetracosapentaenoylcarnitine [cytosol] + CoA [cytosol]
   Genes: CPT1B

68. HMR_2793
   L-carnitine [cytosol] + tetradecenoylcarnitine(5) [endoplasmic reticulum] → L-carnitine [endoplasmic reticulum] + tetradecenoylcarnitine(5) [cytosol]
   Genes: SLC22A5

69. HMR_2931
   (6Z,9Z,12Z,15Z,18Z,21Z)-tetracosahexaenoylcarnitine [cytosol] + L-carnitine [endoplasmic reticulum] → (6Z,9Z,12Z,15Z,18Z,21Z)-tetracosahexaenoylcarnitine [endoplasmic reticulum] + L-carnitine [cytosol]
   Genes: SLC22A5

70. (reversible) (HMR_2931_REV)
   (6Z,9Z,12Z,15Z,18Z,21Z)-tetracosahexaenoylcarnitine [endoplasmic reticulum] + L-carnitine [cytosol] → (6Z,9Z,12Z,15Z,18Z,21Z)-tetracosahexaenoylcarnitine [cytosol] + L-carnitine [endoplasmic reticulum]
   Genes: SLC22A5

71. (reversible) (arm) (arm_HMR_2930_REV)
   (6Z,9Z,12Z,15Z,18Z,21Z)-tetracosahexaenoylcarnitine + CoA → pmet_HMR_2930_REV  (cytosol)
   Genes: CPT1A or CPT1B

72. (reversible) (No1) (HMR_2930_REVNo1)
   0.0057438 prot_P50416 [extracellular] + pmet_HMR_2930_REV [cytosol] → (6Z,9Z,12Z,15Z,18Z,21Z)-tetracosahexaenoyl-CoA [cytosol] + L-carnitine [cytosol]
   Genes: CPT1A

73. (arm) (arm_HMR_2930)
   (6Z,9Z,12Z,15Z,18Z,21Z)-tetracosahexaenoyl-CoA + L-carnitine → pmet_HMR_2930  (cytosol)
   Genes: CPT1A or CPT1B

74. (No1) (HMR_2930No1)
   0.0057438 prot_P50416 [extracellular] + pmet_HMR_2930 [cytosol] → (6Z,9Z,12Z,15Z,18Z,21Z)-tetracosahexaenoylcarnitine [cytosol] + CoA [cytosol]
   Genes: CPT1A

75. (No2) (HMR_2930No2)
   0.0057438 prot_Q92523 [extracellular] + pmet_HMR_2930 [cytosol] → (6Z,9Z,12Z,15Z,18Z,21Z)-tetracosahexaenoylcarnitine [cytosol] + CoA [cytosol]
   Genes: CPT1B

76. HMR_2795
   L-carnitine [cytosol] + tetradecenoylcarnitine(7) [endoplasmic reticulum] → L-carnitine [endoplasmic reticulum] + tetradecenoylcarnitine(7) [cytosol]
   Genes: SLC22A5

77. (reversible) (HMR_2778_REV)
   L-carnitine [endoplasmic reticulum] + O-acetylcarnitine [cytosol] → L-carnitine [cytosol] + O-acetylcarnitine [endoplasmic reticulum]
   Genes: SLC22A5

78. HMR_2797
   L-carnitine [cytosol] + tetradecenoylcarnitine(9) [endoplasmic reticulum] → L-carnitine [endoplasmic reticulum] + tetradecenoylcarnitine(9) [cytosol]
   Genes: SLC22A5

79. (reversible) (HMR_2783_REV)
   L-carnitine [endoplasmic reticulum] + malonyl-carnitin [cytosol] → L-carnitine [cytosol] + malonyl-carnitin [endoplasmic reticulum]
   Genes: SLC25A20 or SLC25A29

80. HMR_2799
   L-carnitine [cytosol] + pentadecanoylcarnitine [endoplasmic reticulum] → L-carnitine [endoplasmic reticulum] + pentadecanoylcarnitine [cytosol]
   Genes: SLC22A5

81. (reversible) (HMR_2789_REV)
   L-carnitine [endoplasmic reticulum] + tridecanoylcarnitine [cytosol] → L-carnitine [cytosol] + tridecanoylcarnitine [endoplasmic reticulum]
   Genes: SLC22A5

82. HMR_2801
   L-carnitine [cytosol] + L-palmitoylcarnitine [endoplasmic reticulum] → L-carnitine [endoplasmic reticulum] + L-palmitoylcarnitine [cytosol]
   Genes: SLC22A5

83. (reversible) (HMR_2791_REV)
   L-carnitine [endoplasmic reticulum] + tetradecanoylcarnitine [cytosol] → L-carnitine [cytosol] + tetradecanoylcarnitine [endoplasmic reticulum]
   Genes: SLC22A5

84. HMR_2805
   hexadecenoylcarnitine(9) [endoplasmic reticulum] + L-carnitine [cytosol] → hexadecenoylcarnitine(9) [cytosol] + L-carnitine [endoplasmic reticulum]
   Genes: SLC22A5

85. (reversible) (HMR_2805_REV)
   hexadecenoylcarnitine(9) [cytosol] + L-carnitine [endoplasmic reticulum] → hexadecenoylcarnitine(9) [endoplasmic reticulum] + L-carnitine [cytosol]
   Genes: SLC22A5

86. (reversible) (No1) (HMR_2806_REVNo1)
   CoA [endoplasmic reticulum] + hexadecenoylcarnitine(9) [endoplasmic reticulum] + 7.215e-06 prot_P43155 [extracellular] → 7-hexadecenoyl-CoA [endoplasmic reticulum] + L-carnitine [endoplasmic reticulum]
   Genes: CRAT

87. (No1) (HMR_2806No1)
   7-hexadecenoyl-CoA [endoplasmic reticulum] + L-carnitine [endoplasmic reticulum] + 7.215e-06 prot_P43155 [extracellular] → CoA [endoplasmic reticulum] + hexadecenoylcarnitine(9) [endoplasmic reticulum]
   Genes: CRAT

88. (reversible) (HMR_2793_REV)
   L-carnitine [endoplasmic reticulum] + tetradecenoylcarnitine(5) [cytosol] → L-carnitine [cytosol] + tetradecenoylcarnitine(5) [endoplasmic reticulum]
   Genes: SLC22A5

89. HMR_2807
   L-carnitine [cytosol] + palmitoleoyl-carnitine [endoplasmic reticulum] → L-carnitine [endoplasmic reticulum] + palmitoleoyl-carnitine [cytosol]
   Genes: SLC22A5

90. (reversible) (HMR_2795_REV)
   L-carnitine [endoplasmic reticulum] + tetradecenoylcarnitine(7) [cytosol] → L-carnitine [cytosol] + tetradecenoylcarnitine(7) [endoplasmic reticulum]
   Genes: SLC22A5

91. HMR_2811
   heptadecanoylcarnitine [endoplasmic reticulum] + L-carnitine [cytosol] → heptadecanoylcarnitine [cytosol] + L-carnitine [endoplasmic reticulum]
   Genes: SLC22A5

92. (reversible) (HMR_2811_REV)
   heptadecanoylcarnitine [cytosol] + L-carnitine [endoplasmic reticulum] → heptadecanoylcarnitine [endoplasmic reticulum] + L-carnitine [cytosol]
   Genes: SLC22A5

93. (No1) (HMR_2812No1)
   CoA [endoplasmic reticulum] + heptadecanoylcarnitine [endoplasmic reticulum] + 7.215e-06 prot_P43155 [extracellular] → heptadecanoyl-CoA [endoplasmic reticulum] + L-carnitine [endoplasmic reticulum]
   Genes: CRAT

94. (reversible) (No1) (HMR_2812_REVNo1)
   heptadecanoyl-CoA [endoplasmic reticulum] + L-carnitine [endoplasmic reticulum] + 7.215e-06 prot_P43155 [extracellular] → CoA [endoplasmic reticulum] + heptadecanoylcarnitine [endoplasmic reticulum]
   Genes: CRAT

95. (reversible) (HMR_2797_REV)
   L-carnitine [endoplasmic reticulum] + tetradecenoylcarnitine(9) [cytosol] → L-carnitine [cytosol] + tetradecenoylcarnitine(9) [endoplasmic reticulum]
   Genes: SLC22A5

96. HMR_2813
   heptadecenoylcarnitine(7) [endoplasmic reticulum] + L-carnitine [cytosol] → heptadecenoylcarnitine(7) [cytosol] + L-carnitine [endoplasmic reticulum]
   Genes: SLC22A5

97. (reversible) (HMR_2813_REV)
   heptadecenoylcarnitine(7) [cytosol] + L-carnitine [endoplasmic reticulum] → heptadecenoylcarnitine(7) [endoplasmic reticulum] + L-carnitine [cytosol]
   Genes: SLC22A5

98. (reversible) (No1) (HMR_2814_REVNo1)
   CoA [endoplasmic reticulum] + heptadecenoylcarnitine(7) [endoplasmic reticulum] + 7.215e-06 prot_P43155 [extracellular] → (10Z)-heptadecenoyl-CoA [endoplasmic reticulum] + L-carnitine [endoplasmic reticulum]
   Genes: CRAT

99. (No1) (HMR_2814No1)
   (10Z)-heptadecenoyl-CoA [endoplasmic reticulum] + L-carnitine [endoplasmic reticulum] + 7.215e-06 prot_P43155 [extracellular] → CoA [endoplasmic reticulum] + heptadecenoylcarnitine(7) [endoplasmic reticulum]
   Genes: CRAT

100. (reversible) (HMR_2799_REV)
   L-carnitine [endoplasmic reticulum] + pentadecanoylcarnitine [cytosol] → L-carnitine [cytosol] + pentadecanoylcarnitine [endoplasmic reticulum]
   Genes: SLC22A5

101. HMR_2815
   heptadecenoylcarnitine(8) [endoplasmic reticulum] + L-carnitine [cytosol] → heptadecenoylcarnitine(8) [cytosol] + L-carnitine [endoplasmic reticulum]
   Genes: SLC22A5

102. (reversible) (HMR_2815_REV)
   heptadecenoylcarnitine(8) [cytosol] + L-carnitine [endoplasmic reticulum] → heptadecenoylcarnitine(8) [endoplasmic reticulum] + L-carnitine [cytosol]
   Genes: SLC22A5

103. (reversible) (No1) (HMR_2816_REVNo1)
   CoA [endoplasmic reticulum] + heptadecenoylcarnitine(8) [endoplasmic reticulum] + 7.215e-06 prot_P43155 [extracellular] → 9-heptadecenoyl-CoA [endoplasmic reticulum] + L-carnitine [endoplasmic reticulum]
   Genes: CRAT

104. (No1) (HMR_2816No1)
   9-heptadecenoyl-CoA [endoplasmic reticulum] + L-carnitine [endoplasmic reticulum] + 7.215e-06 prot_P43155 [extracellular] → CoA [endoplasmic reticulum] + heptadecenoylcarnitine(8) [endoplasmic reticulum]
   Genes: CRAT

105. (reversible) (HMR_2801_REV)
   L-carnitine [endoplasmic reticulum] + L-palmitoylcarnitine [cytosol] → L-carnitine [cytosol] + L-palmitoylcarnitine [endoplasmic reticulum]
   Genes: SLC22A5

106. HMR 2817 (HMR_2817)
   L-carnitine [cytosol] + stearoylcarnitine [endoplasmic reticulum] → L-carnitine [endoplasmic reticulum] + stearoylcarnitine [cytosol]
   Genes: SLC22A5

107. (reversible) (HMR_2807_REV)
   L-carnitine [endoplasmic reticulum] + palmitoleoyl-carnitine [cytosol] → L-carnitine [cytosol] + palmitoleoyl-carnitine [endoplasmic reticulum]
   Genes: SLC22A5

108. HMR 2821 (HMR_2821)
   L-carnitine [cytosol] + octadecenoylcarnitine(5) [endoplasmic reticulum] → L-carnitine [endoplasmic reticulum] + octadecenoylcarnitine(5) [cytosol]
   Genes: SLC22A5

109. (reversible) (HMR_2817_REV)
   L-carnitine [endoplasmic reticulum] + stearoylcarnitine [cytosol] → L-carnitine [cytosol] + stearoylcarnitine [endoplasmic reticulum]
   Genes: SLC22A5

110. HMR_2823
   L-carnitine [cytosol] + octadecenoylcarnitine(7) [endoplasmic reticulum] → L-carnitine [endoplasmic reticulum] + octadecenoylcarnitine(7) [cytosol]
   Genes: SLC22A5

111. (reversible) (HMR_2821_REV)
   L-carnitine [endoplasmic reticulum] + octadecenoylcarnitine(5) [cytosol] → L-carnitine [cytosol] + octadecenoylcarnitine(5) [endoplasmic reticulum]
   Genes: SLC22A5

112. HMR_2831
   L-carnitine [cytosol] + octadecenoylcarnitine(11) [endoplasmic reticulum] → L-carnitine [endoplasmic reticulum] + octadecenoylcarnitine(11) [cytosol]
   Genes: SLC22A5

113. (reversible) (HMR_2823_REV)
   L-carnitine [endoplasmic reticulum] + octadecenoylcarnitine(7) [cytosol] → L-carnitine [cytosol] + octadecenoylcarnitine(7) [endoplasmic reticulum]
   Genes: SLC22A5

114. HMR_2835
   L-carnitine [cytosol] + nonadecanoylcarnitine [endoplasmic reticulum] → L-carnitine [endoplasmic reticulum] + nonadecanoylcarnitine [cytosol]
   Genes: SLC22A5

115. (reversible) (HMR_2831_REV)
   L-carnitine [endoplasmic reticulum] + octadecenoylcarnitine(11) [cytosol] → L-carnitine [cytosol] + octadecenoylcarnitine(11) [endoplasmic reticulum]
   Genes: SLC22A5

116. HMR_2837
   eicosanoylcarnitine [endoplasmic reticulum] + L-carnitine [cytosol] → eicosanoylcarnitine [cytosol] + L-carnitine [endoplasmic reticulum]
   Genes: SLC22A5

117. (reversible) (HMR_2837_REV)
   eicosanoylcarnitine [cytosol] + L-carnitine [endoplasmic reticulum] → eicosanoylcarnitine [endoplasmic reticulum] + L-carnitine [cytosol]
   Genes: SLC22A5

118. (No1) (HMR_2838No1)
   CoA [endoplasmic reticulum] + eicosanoylcarnitine [endoplasmic reticulum] + 7.215e-06 prot_P43155 [extracellular] → eicosanoyl-CoA [endoplasmic reticulum] + L-carnitine [endoplasmic reticulum]
   Genes: CRAT

119. (reversible) (No1) (HMR_2838_REVNo1)
   eicosanoyl-CoA [endoplasmic reticulum] + L-carnitine [endoplasmic reticulum] + 7.215e-06 prot_P43155 [extracellular] → CoA [endoplasmic reticulum] + eicosanoylcarnitine [endoplasmic reticulum]
   Genes: CRAT

120. (reversible) (HMR_2835_REV)
   L-carnitine [endoplasmic reticulum] + nonadecanoylcarnitine [cytosol] → L-carnitine [cytosol] + nonadecanoylcarnitine [endoplasmic reticulum]
   Genes: SLC22A5

121. HMR_2839
   eicosenoylcarnitine(9) [endoplasmic reticulum] + L-carnitine [cytosol] → eicosenoylcarnitine(9) [cytosol] + L-carnitine [endoplasmic reticulum]
   Genes: SLC22A5

122. (reversible) (HMR_2839_REV)
   eicosenoylcarnitine(9) [cytosol] + L-carnitine [endoplasmic reticulum] → eicosenoylcarnitine(9) [endoplasmic reticulum] + L-carnitine [cytosol]
   Genes: SLC22A5

123. (reversible) (No1) (HMR_2840_REVNo1)
   CoA [endoplasmic reticulum] + eicosenoylcarnitine(9) [endoplasmic reticulum] + 7.215e-06 prot_P43155 [extracellular] → (11Z)-eicosenoyl-CoA [endoplasmic reticulum] + L-carnitine [endoplasmic reticulum]
   Genes: CRAT

124. (No1) (HMR_2840No1)
   (11Z)-eicosenoyl-CoA [endoplasmic reticulum] + L-carnitine [endoplasmic reticulum] + 7.215e-06 prot_P43155 [extracellular] → CoA [endoplasmic reticulum] + eicosenoylcarnitine(9) [endoplasmic reticulum]
   Genes: CRAT

125. (reversible) (HMR_2841_REV)
   eicosenoylcarnitine(11) [cytosol] + L-carnitine [endoplasmic reticulum] → eicosenoylcarnitine(11) [endoplasmic reticulum] + L-carnitine [cytosol]
   Genes: SLC22A5

126. HMR_2841
   eicosenoylcarnitine(11) [endoplasmic reticulum] + L-carnitine [cytosol] → eicosenoylcarnitine(11) [cytosol] + L-carnitine [endoplasmic reticulum]
   Genes: SLC22A5

127. (reversible) (HMR_2843_REV)
   eicosenoylcarnitine(7) [cytosol] + L-carnitine [endoplasmic reticulum] → eicosenoylcarnitine(7) [endoplasmic reticulum] + L-carnitine [cytosol]
   Genes: SLC22A5

128. HMR_2843
   eicosenoylcarnitine(7) [endoplasmic reticulum] + L-carnitine [cytosol] → eicosenoylcarnitine(7) [cytosol] + L-carnitine [endoplasmic reticulum]
   Genes: SLC22A5

129. (reversible) (HMR_2849_REV)
   heneicosanoylcarnitine [cytosol] + L-carnitine [endoplasmic reticulum] → heneicosanoylcarnitine [endoplasmic reticulum] + L-carnitine [cytosol]
   Genes: SLC22A5

130. HMR_2849
   heneicosanoylcarnitine [endoplasmic reticulum] + L-carnitine [cytosol] → heneicosanoylcarnitine [cytosol] + L-carnitine [endoplasmic reticulum]
   Genes: SLC22A5

131. (reversible) (HMR_2851_REV)
   docosanoylcarnitine [cytosol] + L-carnitine [endoplasmic reticulum] → docosanoylcarnitine [endoplasmic reticulum] + L-carnitine [cytosol]
   Genes: SLC22A5

132. HMR 2851 (HMR_2851)
   docosanoylcarnitine [endoplasmic reticulum] + L-carnitine [cytosol] → docosanoylcarnitine [cytosol] + L-carnitine [endoplasmic reticulum]
   Genes: SLC22A5

133. (reversible) (HMR_2853_REV)
   docosenoylcarnitine [cytosol] + L-carnitine [endoplasmic reticulum] → docosenoylcarnitine [endoplasmic reticulum] + L-carnitine [cytosol]
   Genes: SLC22A5

134. HMR_2853
   docosenoylcarnitine [endoplasmic reticulum] + L-carnitine [cytosol] → docosenoylcarnitine [cytosol] + L-carnitine [endoplasmic reticulum]
   Genes: SLC22A5

135. (reversible) (HMR_2855_REV)
   docosenoylcarnitine(11) [cytosol] + L-carnitine [endoplasmic reticulum] → docosenoylcarnitine(11) [endoplasmic reticulum] + L-carnitine [cytosol]
   Genes: SLC22A5

136. HMR_2855
   docosenoylcarnitine(11) [endoplasmic reticulum] + L-carnitine [cytosol] → docosenoylcarnitine(11) [cytosol] + L-carnitine [endoplasmic reticulum]
   Genes: SLC22A5

137. (reversible) (HMR_2857_REV)
   L-carnitine [endoplasmic reticulum] + octadecatrienoylcarnitine [cytosol] → L-carnitine [cytosol] + octadecatrienoylcarnitine [endoplasmic reticulum]
   Genes: SLC22A5

138. HMR 2857 (HMR_2857)
   L-carnitine [cytosol] + octadecatrienoylcarnitine [endoplasmic reticulum] → L-carnitine [endoplasmic reticulum] + octadecatrienoylcarnitine [cytosol]
   Genes: SLC22A5

139. (reversible) (HMR_2869_REV)
   docosahexaenoylcarnitine [cytosol] + L-carnitine [endoplasmic reticulum] → docosahexaenoylcarnitine [endoplasmic reticulum] + L-carnitine [cytosol]
   Genes: SLC22A5

140. HMR_2869
   docosahexaenoylcarnitine [endoplasmic reticulum] + L-carnitine [cytosol] → docosahexaenoylcarnitine [cytosol] + L-carnitine [endoplasmic reticulum]
   Genes: SLC22A5

141. (reversible) (HMR_2880_REV)
   L-carnitine [endoplasmic reticulum] + linoleic-carnitine [cytosol] → L-carnitine [cytosol] + linoleic-carnitine [endoplasmic reticulum]
   Genes: SLC22A5

142. HMR_2880
   L-carnitine [cytosol] + linoleic-carnitine [endoplasmic reticulum] → L-carnitine [endoplasmic reticulum] + linoleic-carnitine [cytosol]
   Genes: SLC22A5

143. (reversible) (HMR_2884_REV)
   gamma-linolenoylcarnitine [cytosol] + L-carnitine [endoplasmic reticulum] → gamma-linolenoylcarnitine [endoplasmic reticulum] + L-carnitine [cytosol]
   Genes: SLC22A5

144. HMR 2884 (HMR_2884)
   gamma-linolenoylcarnitine [endoplasmic reticulum] + L-carnitine [cytosol] → gamma-linolenoylcarnitine [cytosol] + L-carnitine [endoplasmic reticulum]
   Genes: SLC22A5

145. (reversible) (HMR_2888_REV)
   eicosatrienoylcarnitine [cytosol] + L-carnitine [endoplasmic reticulum] → eicosatrienoylcarnitine [endoplasmic reticulum] + L-carnitine [cytosol]
   Genes: SLC22A5

146. HMR 2888 (HMR_2888)
   eicosatrienoylcarnitine [endoplasmic reticulum] + L-carnitine [cytosol] → eicosatrienoylcarnitine [cytosol] + L-carnitine [endoplasmic reticulum]
   Genes: SLC22A5

147. (reversible) (HMR_2892_REV)
   arachidonyl-carnitine [cytosol] + L-carnitine [endoplasmic reticulum] → arachidonyl-carnitine [endoplasmic reticulum] + L-carnitine [cytosol]
   Genes: SLC22A5

148. HMR_2892
   arachidonyl-carnitine [endoplasmic reticulum] + L-carnitine [cytosol] → arachidonyl-carnitine [cytosol] + L-carnitine [endoplasmic reticulum]
   Genes: SLC22A5

149. (reversible) (HMR_2896_REV)
   L-carnitine [endoplasmic reticulum] + ocosatetraenoylcarnitine [cytosol] → L-carnitine [cytosol] + ocosatetraenoylcarnitine [endoplasmic reticulum]
   Genes: SLC22A5

150. HMR_2896
   L-carnitine [cytosol] + ocosatetraenoylcarnitine [endoplasmic reticulum] → L-carnitine [endoplasmic reticulum] + ocosatetraenoylcarnitine [cytosol]
   Genes: SLC22A5

151. (reversible) (HMR_2900_REV)
   eicosadienoylcarnitine [cytosol] + L-carnitine [endoplasmic reticulum] → eicosadienoylcarnitine [endoplasmic reticulum] + L-carnitine [cytosol]
   Genes: SLC22A5

152. HMR_2900
   eicosadienoylcarnitine [endoplasmic reticulum] + L-carnitine [cytosol] → eicosadienoylcarnitine [cytosol] + L-carnitine [endoplasmic reticulum]
   Genes: SLC22A5

153. (reversible) (HMR_2907_REV)
   L-carnitine [endoplasmic reticulum] + tricosanoylcarnitine [cytosol] → L-carnitine [cytosol] + tricosanoylcarnitine [endoplasmic reticulum]
   Genes: SLC22A5

154. HMR_2907
   L-carnitine [cytosol] + tricosanoylcarnitine [endoplasmic reticulum] → L-carnitine [endoplasmic reticulum] + tricosanoylcarnitine [cytosol]
   Genes: SLC22A5

155. (reversible) (HMR_2910_REV)
   L-carnitine [endoplasmic reticulum] + tetracosanoylcarnitine [cytosol] → L-carnitine [cytosol] + tetracosanoylcarnitine [endoplasmic reticulum]
   Genes: SLC22A5

156. HMR_2910
   L-carnitine [cytosol] + tetracosanoylcarnitine [endoplasmic reticulum] → L-carnitine [endoplasmic reticulum] + tetracosanoylcarnitine [cytosol]
   Genes: SLC22A5

157. (reversible) (HMR_2916_REV)
   hexacosanoylcarnitine [cytosol] + L-carnitine [endoplasmic reticulum] → hexacosanoylcarnitine [endoplasmic reticulum] + L-carnitine [cytosol]
   Genes: SLC22A5

158. HMR_2916
   hexacosanoylcarnitine [endoplasmic reticulum] + L-carnitine [cytosol] → hexacosanoylcarnitine [cytosol] + L-carnitine [endoplasmic reticulum]
   Genes: SLC22A5

159. (arm) (arm_HMR_2915)
   CoA + hexacosanoylcarnitine → pmet_HMR_2915  (cytosol)
   Genes: CPT1A or CPT1B

160. (No1) (HMR_2915No1)
   0.0057438 prot_P50416 [extracellular] + pmet_HMR_2915 [cytosol] → hexacosanoyl-CoA [cytosol] + L-carnitine [cytosol]
   Genes: CPT1A

161. (reversible) (arm) (arm_HMR_2915_REV)
   hexacosanoyl-CoA + L-carnitine → pmet_HMR_2915_REV  (cytosol)
   Genes: CPT1A or CPT1B

162. (reversible) (No1) (HMR_2915_REVNo1)
   0.0057438 prot_P50416 [extracellular] + pmet_HMR_2915_REV [cytosol] → CoA [cytosol] + hexacosanoylcarnitine [cytosol]
   Genes: CPT1A